# Amino sugar and nucleotide sugar metabolism - Helicobacter pylori oki154
KEGG pathway hpye00520
Organism: Helicobacter pylori oki154 (Prokaryotes > Bacteria > Campylobacterota > Helicobacter)
Derived from the reference map by orthology, which does not show that the pathway is active here.
Class: Metabolism > Glycan biosynthesis and metabolism

[UDP-MurNAc biosynthesis, Fru-6P => UDP-MurNAc (module M00995, complete in this genome)]
(1) D-Fructose 6-phosphate => D-Glucosamine 6-phosphate. L-Glutamine + D-Fructose 6-phosphate <=> L-Glutamate + D-Glucosamine 6-phosphate (R00768, EC 2.6.1.16). Catalysed by glutamine---fructose-6-phosphate transaminase (isomerizing): HPOKI154_07670.
(2) D-Glucosamine 6-phosphate <=> alpha-D-Glucosamine 1-phosphate. alpha-D-Glucosamine 1-phosphate <=> D-Glucosamine 6-phosphate (R02060, EC 5.4.2.10). Catalysed by phosphoglucosamine mutase: HPOKI154_00440.
(3) alpha-D-Glucosamine 1-phosphate => N-Acetyl-alpha-D-glucosamine 1-phosphate. Acetyl-CoA + alpha-D-Glucosamine 1-phosphate <=> CoA + N-Acetyl-alpha-D-glucosamine 1-phosphate (R05332, EC 2.3.1.157). Catalysed by bifunctional UDP-N-acetylglucosamine pyrophosphorylase / glucosamine-1-phosphate N-acetyltransferase: glmU (HPOKI154_03470).
(4) N-Acetyl-alpha-D-glucosamine 1-phosphate => UDP-N-acetyl-alpha-D-glucosamine. UTP + N-Acetyl-alpha-D-glucosamine 1-phosphate <=> Diphosphate + UDP-N-acetyl-alpha-D-glucosamine (R00416, EC 2.7.7.23). Catalysed by bifunctional UDP-N-acetylglucosamine pyrophosphorylase / glucosamine-1-phosphate N-acetyltransferase: glmU.
(5) UDP-N-acetyl-alpha-D-glucosamine => UDP-N-acetyl-3-(1-carboxyvinyl)-D-glucosamine. Phosphoenolpyruvate + UDP-N-acetyl-alpha-D-glucosamine <=> UDP-N-acetyl-3-(1-carboxyvinyl)-D-glucosamine + Orthophosphate (R00660, EC 2.5.1.7). Catalysed by UDP-N-acetylglucosamine 1-carboxyvinyltransferase: HPOKI154_03315.
(6) UDP-N-acetyl-3-(1-carboxyvinyl)-D-glucosamine => UDP-N-acetylmuramate. UDP-N-acetylmuramate + NAD+ <=> UDP-N-acetyl-3-(1-carboxyvinyl)-D-glucosamine + NADH + H+ (R03191, EC 1.3.1.98). Catalysed by UDP-N-acetylmuramate dehydrogenase: murB (HPOKI154_07065). Alternatively: UDP-N-acetylmuramate + NADP+ <=> UDP-N-acetyl-3-(1-carboxyvinyl)-D-glucosamine + NADPH + H+ (R03192, EC 1.3.1.98). Catalysed by UDP-N-acetylmuramate dehydrogenase: murB.

[UDP-Glc biosynthesis, Glc => UDP-Glc (module M00549, complete in this genome)]
(1) alpha-D-Glucose => alpha-D-Glucose 6-phosphate. ATP + alpha-D-Glucose <=> ADP + alpha-D-Glucose 6-phosphate (R01786, EC 2.7.1.2). Catalysed by glucokinase: HPOKI154_05490.
(2) alpha-D-Glucose 6-phosphate <=> D-Glucose 1-phosphate. D-Glucose 1-phosphate <=> alpha-D-Glucose 6-phosphate (R00959, EC 5.4.2.2). Catalysed by phosphomannomutase / phosphoglucomutase: HPOKI154_06445.
(3) D-Glucose 1-phosphate <=> UDP-glucose. UTP + D-Glucose 1-phosphate <=> Diphosphate + UDP-glucose (R00289, EC 2.7.7.9). Catalysed by UTP--glucose-1-phosphate uridylyltransferase: HPOKI154_03305.

[GDP-Man biosynthesis, Man => GDP-Man (module M01015, partly present)]
(1) D-Mannose => D-Mannose 6-phosphate. Reaction R01326. No gene is listed for this step.
(2) D-Mannose 6-phosphate <=> D-Mannose 1-phosphate (R01818, EC 5.4.2.8). Catalysed by phosphomannomutase / phosphoglucomutase: HPOKI154_06445.
(3) D-Mannose 1-phosphate <=> GDP-mannose. GTP + D-Mannose 1-phosphate <=> Diphosphate + GDP-mannose (R00885, EC 2.7.7.13). Catalysed by mannose-1-phosphate guanylyltransferase: HPOKI154_07825.

[Further reactions]
  UDP-glucose <=> UDP-alpha-D-galactose (R00291, EC 5.1.3.2). Catalysed by UDP-glucose 4-epimerase: HPOKI154_05440.
  alpha-D-Glucose 6-phosphate <=> beta-D-Fructose 6-phosphate (R02740, EC 5.3.1.9). Catalysed by glucose-6-phosphate isomerase: HPOKI154_05815.
  alpha-D-Glucose 6-phosphate <=> D-Fructose 6-phosphate (R13199, EC 5.3.1.9). Catalysed by glucose-6-phosphate isomerase: HPOKI154_05815.
  GDP-L-fucose <=> GDP-4-dehydro-6-deoxy-D-mannose. GDP-L-fucose + NADP+ <=> GDP-4-dehydro-6-deoxy-D-mannose + NADPH + H+ (R05692, EC 1.1.1.271). Catalysed by GDP-L-fucose synthase: HPOKI154_07815.

[Other genes on the map]
  HPOKI154_03450: oxidoreductase [K13016; EC 1.1.1.335]
  HPOKI154_04300: N-acetyl glucosamine/N-acetyl galactosamine epimerase [K15894; EC 4.2.1.115]
  HPOKI154_05410: C4 aminotransferase [K15895; EC 2.6.1.92]
  HPOKI154_01765: flagellar protein FlaG [K15896; EC 2.3.1.202]
  HPOKI154_01760: CMP-N-acetylneuraminic acid synthetase [K15897; EC 3.6.1.57]
  HPOKI154_00970: N-acetylneuraminate synthase [K15898; EC 2.5.1.97]
  HPOKI154_01755: CMP-N-acetylneuraminic acid synthetase [K15899; EC 2.7.7.81]
  HPOKI154_07820: GDP-mannose 4,6-dehydratase [K01711; EC 4.2.1.47]

[Modules complete in this genome]
  UDP-Glc biosynthesis, Glc => UDP-Glc (M00549)
  UDP-GlcNAc biosynthesis, prokaryotes, Fru-6P => UDP-GlcNAc (M00909)
  UDP-MurNAc biosynthesis, Fru-6P => UDP-MurNAc (M00995)
